One subsystem of bin.1.orig (franciscozorrilla/metaGEM), a genome-scale metabolic model of an organism or community that the file does not name: 7 reactions and 1 gene.
The model file names no subsystems; reactions are grouped by the subsystem or pathway that their identifiers have in BiGG, VMH, KEGG or MetaCyc, so a group may be only a fragment of its pathway.

reaction | equation | compartment | EC | gene rule | PMID
ATP synthase (four protons for one ATP) (periplasm) | ADP [cytosol] + Phosphate [cytosol] + 4 H+ [periplasm] → ATP [cytosol] + 3 H+ [cytosol] + H2O [cytosol] | several | 3.6.3.14 | - | -
Calcium transport via ABC system | ATP [cytosol] + H2O [cytosol] + Calcium [extracellular space] → ADP [cytosol] + Calcium [cytosol] + H+ [cytosol] + Phosphate [cytosol] | several | 3.6.3.8 | NODE_21_length_42294_cov_7_328819 | -
Cytochrome oxidase bo3 (ubiquinol-8: 2.5 protons) | 2.5 H+ [cytosol] + 0.5 O2 [cytosol] + Ubiquinol-8 [cytosol] → H2O [cytosol] + Ubiquinone-8 [cytosol] + 2.5 H+ [extracellular space] | several | - | - | -
Cytochrome oxidase bo3 (ubiquinol-8: 4 protons) (periplasm) | 4 H+ [cytosol] + 0.5 O2 [cytosol] + Ubiquinol-8 [cytosol] → H2O [cytosol] + Ubiquinone-8 [cytosol] + 4 H+ [periplasm] | several | - | - | -
Glucose dehydrogenase (ubiquinone-8 as acceptor) | Ubiquinone-8 [cytosol] + D-Glucose [extracellular space] + H2O [extracellular space] → Ubiquinol-8 [cytosol] + D-Gluconate [extracellular space] + H+ [extracellular space] | several | - | - | -
Tetrathionate Dehydrogenase Demethylmenaquinol 8 periplasm | 2-Demethylmenaquinol 8 [cytosol] + Tetrathionate [periplasm] → 2-Demethylmenaquinone 8 [cytosol] + 2 H+ [periplasm] + 2 Thiosulfate [periplasm] | several | - | - | -
Thioredoxin reductase (NADPH) | H+ + NADPH + Oxidized thioredoxin → NADP+ + Reduced thioredoxin | cytosol | 1.8.1.9 | - | -

Subsystem: Oxidative Phosphorylation